AGORA2 Salmonella enterica subsp enterica serovar Enteritidis str CDC 2010K 0968: Reactions with no subsystem
Organism: Salmonella enterica subsp enterica serovar Enteritidis str CDC 2010K 0968
31 reactions and 17 genes.

1. ATP synthase (four protons for one ATP), periplasmatic
   ADP [cytosol] + 4 H+ [periplasm] + phosphate [cytosol] => ATP [cytosol] + H2O [cytosol] + 3 H+ [cytosol]

2. cytochrome oxidase bd (ubiquinol-8: 2 protons), periplasmatic
   2 H+ [cytosol] + 0.5 O2 [cytosol] + Ubiquinol-8 [cytosol] => H2O [cytosol] + 2 H+ [periplasm] + Ubiquinone-8 [cytosol]

3. formate dehydrogenase (quinone-8: 2 protons), periplasmatic
   Formate [cytosol] + 3 H+ [cytosol] + Ubiquinone-8 [cytosol] => CO2 [cytosol] + 2 H+ [periplasm] + Ubiquinol-8 [cytosol]

4. frdo, EC 1.18.1.2
   Reduced ferredoxin + NADP+ => Oxidized ferredoxin + H+ + NADPH  (cytosol)
   Genes: SEEE0968_RS00485

5. hydrogenase (ubiquinone-8: 2 protons), periplasmatic
   Hydrogen [cytosol] + 2 H+ [cytosol] + Ubiquinone-8 [cytosol] => 2 H+ [periplasm] + Ubiquinol-8 [cytosol]

6. NADH dehydrogenase (ubiquinone-8 ), EC 1.6.5.3
   H+ + NADH + Ubiquinone-8 => NAD+ + Ubiquinol-8  (cytosol)
   Genes: SEEE0968_RS11050

7. NADH dehydrogenase (ubiquinone-8 & 3.5 protons), periplasmatic
   4.5 H+ [cytosol] + NADH [cytosol] + Ubiquinone-8 [cytosol] => 3.5 H+ [periplasm] + NAD+ [cytosol] + Ubiquinol-8 [cytosol]

8. Nitrate reductase (Ubiquinol-8), periplasmatic
   2 H+ [cytosol] + Nitrate [cytosol] + Ubiquinol-8 [cytosol] => H2O [cytosol] + 2 H+ [periplasm] + Nitrite [cytosol] + Ubiquinone-8 [cytosol]

9. nitrite Reductase (NADH), EC 1.7.1.15
   5 H+ + 3 NADH + Nitrite => 2 H2O + 3 NAD+ + Ammonium  (cytosol)
   Genes: 886715.3.3691_51.peg

10. Nitrite reductase (NADP), EC 1.7.1.4
   5 H+ + 3 NADPH + Nitrite => 2 H2O + 3 NADP+ + Ammonium  (cytosol)
   Genes: 886715.3.3691_51.peg

11. Cytochrome c nitrite reductase, EC 1.7.2.2
   6 Ferricytochrome c + 2 H2O + Ammonium <=> 6 Ferrocytochrome C + 8 H+ + Nitrite  (cytosol)
   Genes: SEEE0968_RS22205

12. Respiratory nitrate reductase, periplasmic (Ubiquinol), periplasmatic
   Nitrate [periplasm] + Ubiquinol-8 [cytosol] => H2O [periplasm] + Nitrite [periplasm] + Ubiquinone-8 [cytosol]

13. Ammonia-forming cytochrome c nitrite reductase, periplasmic (Menaquinol), periplasmatic
   2 H+ [periplasm] + 3 Menaquinol 8 [cytosol] + Nitrite [periplasm] => 2 H2O [periplasm] + 3 Menaquinone 8 [cytosol] + Ammonium [periplasm]

14. Hydrogenase (menaquinone8: 2 protons), periplasmatic
   Hydrogen [cytosol] + 2 H+ [cytosol] + Menaquinone 8 [cytosol] => 2 H+ [periplasm] + Menaquinol 8 [cytosol]

15. Cytochrome oxidase, proton pump (Menaquinol), periplasmatic
   4 H+ [cytosol] + Menaquinol 8 [cytosol] + 0.5 O2 [cytosol] => H2O [cytosol] + 4 H+ [periplasm] + Menaquinone 8 [cytosol]

16. NADH dehydrogenase (menaquinone-8 & 0 protons), EC 1.6.5.3
   H+ + Menaquinone 8 + NADH => Menaquinol 8 + NAD+  (cytosol)
   Genes: SEEE0968_RS11050

17. cytochrome oxidase bd (menaquinol-8: 2 protons), periplasmatic
   2 H+ [cytosol] + Menaquinol 8 [cytosol] + 0.5 O2 [cytosol] => H2O [cytosol] + 2 H+ [periplasm] + Menaquinone 8 [cytosol]

18. bio1
   0.0030965 10-Formyltetrahydrofolate + 0.0030965 2-Demethylmenaquinone 8 + 0.0030965 5-Methyltetrahydrofolate + 0.0030965 acyl carrier protein + 0.025011 Peptidoglycan polymer (n subunits) + 0.0030965 Adenosylcobalamin + 0.42793 L-alanine + 0.0030965 S-Adenosyl-L-methionine + 0.2467 L-arginine + 0.20083 L-asparagine + 0.20083 L-aspartate + 40.1102 ATP + 0.0030965 calcium(2+) + 0.0030965 Chloride + 0.010648 cardiolipin (tetraoctadecanoyl, n-C18:0) + 0.010648 cardiolipin (14-methyl-hexadecanoyl, anteiso-C17) + 0.010648 cardiolipin (15-methyl-hexadecanoyl, iso-C17) + 0.0030965 CoA + 0.0030965 Co2+ + 0.025011 core oligosaccharide lipid A + 0.084104 CTP + 0.0030965 Cu2+ + 0.076147 L-cysteine + 0.015315 dATP + 0.016725 dCTP + 0.016725 dGTP + DNA replication + 0.02504 dTDP-L-rhamnose + 0.015315 dTTP + 0.0030965 FAD + 0.0030965 Fe2+ + 0.0030965 Fe3+ + 0.21909 L-glutamine + 0.21909 L-glutamate + 0.50987 Glycine + 0.0030965 Reduced glutathione + 0.13541 GTP + 35.5403 H2O + 0.079264 L-histidine + 0.2418 L-isoleucine + 0.0030965 potassium + 0.02504 KDO(2)-lipid IV(A) with laurate + 0.37539 L-leucine + 0.28544 L-lysine + 0.1278 L-methionine + 0.0030965 magnesium + 0.0030965 Mn2+ + 0.0030965 Menaquinone 8 + 0.0030965 NAD+ + 0.0030965 NADP+ + 0.010648 phosphatidylethanolamine (dioctadecanoyl, n-C18:0) + 0.010648 Phosphatidylethanolamine (14-methyl-hexadecanoyl, anteiso-C17) + 0.010648 Phosphatidylethanolamine (15-methyl-hexadecanoyl, iso-C17) + 0.010648 Phosphatidylglycerol (dioctadecanoyl, n-C18:0) + 0.010648 Phosphatidylglycerol (14-methyl-hexadecanoyl, anteiso-C17) + 0.010648 Phosphatidylglycerol (15-methyl-hexadecanoyl, iso-C17) + 0.15452 L-phenylalanine + 0.0030965 Protoheme + 0.18435 L-proline + Protein biosynthesis + 0.0030965 Putrescine + 0.0030965 Pyridoxal 5-phosphate + 0.0030965 Ubiquinone-8 + 0.0030965 Riboflavin + RNA transcription + 0.17946 L-serine + 0.0030965 Siroheme + 0.0030965 sulfate + 0.0030965 Spermidine + 0.0030965 5,6,7,8-Tetrahydrofolate + 0.0030965 Thiamine diphosphate + 0.21107 L-threonine + 0.047202 L-tryptophan + 0.12068 L-tyrosine + 0.025011 Undecaprenyl diphosphate + 0.090832 UTP + 0.35223 L-valine + 0.0030965 Zinc => 0.025011 Peptidoglycan polymer (n-1 subunits) + 40 ADP + 0.0030965 apoprotein + Produced biomass + 0.0030965 Cobinamide + 0.0030965 5,6-Dimethylbenzimidazole + 40 H+ + 39.9969 phosphate + 0.4846 Diphosphate  (cytosol)

19. Dimethyl sulfoxide reductase (Menaquinol 8), EC 1.8.5.3
   Dimethyl sulfoxide + Menaquinol 8 => Dimethyl sulfide + H2O + Menaquinone 8  (cytosol)
   Genes: (SEEE0968_RS07830 or SEEE0968_RS22045) and (SEEE0968_RS07835 or SEEE0968_RS16100 or SEEE0968_RS22040) and (SEEE0968_RS16110 or SEEE0968_RS07825)

20. Dimethyl sulfoxide reductase (Menaquinol), periplasmatic
   Dimethyl sulfoxide [periplasm] + Menaquinol 8 [cytosol] => Dimethyl sulfide [periplasm] + H2O [periplasm] + Menaquinone 8 [cytosol]

21. Nitrate reductase (Menaquinol-8), periplasmatic
   2 H+ [cytosol] + Menaquinol 8 [cytosol] + Nitrate [cytosol] => H2O [cytosol] + 2 H+ [periplasm] + Menaquinone 8 [cytosol] + Nitrite [cytosol]

22. Respiratory nitrate reductase, periplasmic (Menaquinol), periplasmatic
   Menaquinol 8 [cytosol] + Nitrate [periplasm] => H2O [periplasm] + Menaquinone 8 [cytosol] + Nitrite [periplasm]

23. Ammonia-forming cytochrome c nitrite reductase, periplasmic (Ubiquinol), periplasmatic
   2 H+ [periplasm] + Nitrite [periplasm] + 3 Ubiquinol-8 [cytosol] => 2 H2O [periplasm] + Ammonium [periplasm] + 3 Ubiquinone-8 [cytosol]

24. Trimethylamine N-oxide reductase (menaquinol 8), EC 1.6.6.9
   H+ + Menaquinol 8 + Trimethylamine N-oxide => H2O + Menaquinone 8 + trimethylamine  (cytosol)
   Genes: (SEEE0968_RS16110 or SEEE0968_RS07825) and (SEEE0968_RS22040 or SEEE0968_RS16100 or SEEE0968_RS07835) and (SEEE0968_RS07830 or SEEE0968_RS22045)

25. Trimethylamine N-oxide reductase menaquinol 8 (extracellular) irreversible, periplasmatic
   H+ [periplasm] + Menaquinol 8 [cytosol] + Trimethylamine N-oxide [periplasm] => H2O [periplasm] + Menaquinone 8 [cytosol] + trimethylamine [periplasm]

26. Trimethylamine N-oxide reductase demethylmenaquinol 8 (extracellular), periplasmatic
   2-Demethylmenaquinol 8 [cytosol] + H+ [periplasm] + Trimethylamine N-oxide [periplasm] <=> 2-Demethylmenaquinone 8 [cytosol] + H2O [periplasm] + trimethylamine [periplasm]

27. Hydrogenase (Demethylmenaquinone-8: 2 protons), EC 1.12.99.6
   2-Demethylmenaquinone 8 + Hydrogen => 2-Demethylmenaquinol 8  (cytosol)
   Genes: (SEEE0968_RS05090 or SEEE0968_RS14135 or SEEE0968_RS12760) and (SEEE0968_RS14140 or SEEE0968_RS05105 or SEEE0968_RS12755)

28. Dimethyl sulfoxide reductase (Demethylmenaquinol 8), EC 1.8.5.3
   2-Demethylmenaquinol 8 + Dimethyl sulfoxide => 2-Demethylmenaquinone 8 + Dimethyl sulfide + H2O  (cytosol)
   Genes: (SEEE0968_RS07825 or SEEE0968_RS16110) and (SEEE0968_RS07830 or SEEE0968_RS22045) and (SEEE0968_RS22040 or SEEE0968_RS07835 or SEEE0968_RS16100)

29. NADH dehydrogenase (demethylmenaquinone-8 & 0 protons), EC 1.6.5.3
   2-Demethylmenaquinone 8 + H+ + NADH => 2-Demethylmenaquinol 8 + NAD+  (cytosol)
   Genes: SEEE0968_RS11050

30. Dimethyl sulfoxide reductase (2-demethylmenaquinone), periplasmatic
   2-Demethylmenaquinol 8 [cytosol] + Dimethyl sulfoxide [periplasm] => 2-Demethylmenaquinone 8 [cytosol] + Dimethyl sulfide [periplasm] + H2O [periplasm]

31. Trimethylamine N-oxide reductase (demethylmenaquinol 8), EC 1.6.6.9
   2-Demethylmenaquinol 8 + H+ + Trimethylamine N-oxide => 2-Demethylmenaquinone 8 + H2O + trimethylamine  (cytosol)
   Genes: (SEEE0968_RS16110 or SEEE0968_RS07825) and (SEEE0968_RS22040 or SEEE0968_RS16100 or SEEE0968_RS07835) and (SEEE0968_RS07830 or SEEE0968_RS22045)